NT5040 (franciscozorrilla/melanie_screen_GEMs): Starch and sucrose metabolism
Organism: an organism or community that the file does not name
4 reactions and 4 genes.
The model file names no subsystems; reactions are grouped by the subsystem or pathway that their identifiers have in BiGG, VMH, KEGG or MetaCyc, so a group may be only a fragment of its pathway.

reaction | equation | compartment | EC | gene rule | PMID
Beta-glucosidase | H2O + Cellobiose → 2 D-Glucose | cytosol | 3.2.1.74 | NZ_DS499536_1_4 or NZ_DS499548_1_44 | -
Maltose 6  phosphate glucosidase | H2O + Maltose 6'-phosphate → D-Glucose 6-phosphate + D-Glucose | cytosol | 3.2.1.122 | - | -
Alpha glucosidase | H2O + Maltose → 2 D-Glucose | cytosol | 3.2.1.20 | NZ_DS499516_1_76 or NZ_DS499549_1_70 | -
Maltose phosphorylase | Maltose + Phosphate → D-Glucose + Beta D Glucose 1 phosphate | cytosol | 2.4.1.8 | - | -

Genes: NZ_DS499536_1_4, NZ_DS499548_1_44, NZ_DS499516_1_76, NZ_DS499549_1_70